# Cardiolipin Biosynthesis CL(15:0/20:0/a-21:0/23:0) (SMP0222172)

Organism: Homo sapiens
Category: Metabolite Pathway / Metabolic

## Reactions among these elements
1. Dihydroxyacetone phosphate + NADH => Glycerol 3-phosphate + NAD; catalysed by Glycerol-3-phosphate dehydrogenase [NAD(+)], cytoplasmic (GPD1)
2. CDP-DG(15:0/15:0) + Glycerol 3-phosphate => PGP(15:0/15:0) + Cytidine monophosphate; catalysed by CDP-diacylglycerol--glycerol-3-phosphate 3-phosphatidyltransferase, mitochondrial

## Proteins
Glycerol-3-phosphate dehydrogenase [NAD(+)], cytoplasmic (GPD1, P21695); 1-Acyl-sn-glycerol-3-phosphate acyltransferase epsilon (AGPAT5, Q9NUQ2); Phosphatidate cytidylyltransferase 2 (CDS2, O95674); CDP-diacylglycerol--glycerol-3-phosphate 3-phosphatidyltransferase, mitochondrial (PGS1, Q32NB8); Phosphatidylglycerophosphatase and protein-tyrosine phosphatase 1 (PTPMT1, Q8WUK0); Cardiolipin synthase (CRLS1, Q9UJA2); Glycerol-3-phosphate acyltransferase

## Genes in the diagram
GPAM

## Metabolites
CDP-DG(15:0/15:0); Coenzyme A; Cytidine monophosphate; Cytidine triphosphate; Dihydroxyacetone phosphate; Glycerol 3-phosphate; Hydrogen Ion; LysoPA(15:0/0:0); NAD; NADH; Oleoyl-CoA; PA(15:0/15:0); PG(16:0/16:0); PGP(15:0/15:0); Phosphate; Pyrophosphate; Tetradecanoyl-CoA ; Water

## Description
Cardiolipin (CL) is an important component of the inner mitochondrial membrane where it constitutes about 20% of the total lipid composition. It is essential for the optimal function of numerous enzymes that are involved in mitochondrial energy metabolism (Wikipedia). Cardiolipin biosynthesis occurs mainly in the mitochondria, but there also exists an alternative synthesis route for CDP-diacylglycerol that takes place in the endoplasmic reticulum. This second route may supplement this pathway. All membrane-localized enzymes are coloured dark green in the image. First, dihydroxyacetone phosphate (or glycerone phosphate) from glycolysis is used by the cytosolic enzyme glycerol-3-phosphate dehydrogenase [NAD(+)] to synthesize sn-glycerol 3-phosphate. Second, the mitochondrial outer membrane enzyme glycerol-3-phosphate acyltransferase esterifies an acyl-group to the sn-1 position of sn-glycerol 3-phosphate to form 1-acyl-sn-glycerol 3-phosphate (lysophosphatidic acid or LPA). Third, the enzyme 1-acyl-sn-glycerol-3-phosphate acyltransferase converts LPA into phosphatidic acid (PA or 1,2-diacyl-sn-glycerol 3-phosphate) by esterifying an acyl-group to the sn-2 position of the glycerol backbone. PA is then transferred to the inner mitochondrial membrane to continue cardiolipin synthesis. Fourth, magnesium-dependent phosphatidate cytidylyltransferase catalyzes the conversion of PA into CDP-diacylglycerol. Fifth, CDP-diacylglycerol--glycerol-3-phosphate 3-phosphatidyltransferase synthesizes phosphatidylglycerophosphate (PGP). Sixth, phosphatidylglycerophosphatase and protein-tyrosine phosphatase dephosphorylates PGP to form phosphatidylglycerol (PG). Last, cardiolipin synthase catalyzes the synthesis of cardiolipin by transferring a phosphatidyl group from a second CDP-diacylglycerol to PG. It requires a divalent metal cation cofactor.

## References
PMID 16678169, PMID 21173190, PMID 22409430, PMID 16460752, PMID 24549054, PMID 7772607, PMID 14702039, PMID 17974005